Peptidoglycan biosynthesis in Lacticaseibacillus rhamnosus
Subsystem of Lactobacillus rhamnosus strain Lrh30 (Tjmoutinho/Lactobacillus), a genome-scale metabolic model of Lacticaseibacillus rhamnosus. It holds 7 reactions and 5 genes.
The model file names no subsystems; reactions are grouped by the subsystem or pathway that their identifiers have in BiGG, VMH, KEGG or MetaCyc, so a group may be only a fragment of its pathway.

reaction | equation | compartment | EC | gene rule | PMID
rxn02009_c: UDP-N-acetylmuramoyl-L-alanyl-D-glutamate:L-lysine gamma-ligase (ADP-forming) | ATP + L-Lysine + UDP-N-acetylmuramoyl-L-alanyl-D-glutamate <=> ADP + Phosphate + H+ + UDP-N-acetylmuramoyl-L-alanyl-D-glutamyl-L-lysine | cytosol | 6.3.2.7 | 47715_._156_._peg_._2820 | -
rxn03901_c: Undecaprenyl-diphosphate phosphohydrolase | H2O + Bactoprenyl diphosphate => Phosphate + 2 H+ + Undecaprenylphosphate | cytosol | 3.6.1.27 | 47715_._156_._peg_._2015 | -
rxn03903_c: UDPMurAc(oyl-L-Ala-D-gamma-Glu-L-Lys-D-Ala-D-Ala):undecaprenyl-phosphate phospho-N-acetylmuramoyl-pentapeptide-transferase | Undecaprenylphosphate + UDPMurAc(oyl-L-Ala-D-gamma-Glu-L-Lys-D-Ala-D-Ala) <=> UMP + MurAc(oyl-L-Ala-D-gamma-Glu-L-Lys-D-Ala-D-Ala)-diphospho- undecaprenol | cytosol | 2.7.8.13 | 47715_._156_._peg_._2128 | -
rxn03904_c: UDP-N-acetylmuramoyl-L-alanyl-gamma-D-glutamyl-meso-2,6-diaminopimeloyl-D-alanyl-D-alanine:undecaprenyl-phosphate phospho-N-acetylmuramoyl-pentapeptide-transferase | Undecaprenylphosphate + UDP-N-acetylmuramoyl-L-alanyl-D-glutamyl-6-carboxy-L-lysyl-D-alanyl- D-alanine <=> UMP + Undecaprenyl-diphospho-N-acetylmuramoyl-L-alanyl-D-glutamyl-meso-2-6-diaminopimeloyl-D-alanyl-D-alanine | cytosol | 2.7.8.13 | 47715_._156_._peg_._2128 | -
rxn03408_c: UDP-N-acetyl-D-glucosamine:undecaprenyl-diphospho-N-acetylmuramoyl-L-alanyl-gamma-D-glutamyl-meso-2,6-diaminopimeloyl-D-alanyl-D-alanine 4-beta-N-acetylglucosaminlytransferase | UDP-N-acetylglucosamine + Undecaprenyl-diphospho-N-acetylmuramoyl-L-alanyl-D-glutamyl-meso-2-6-diaminopimeloyl-D-alanyl-D-alanine <=> UDP + Undecaprenyl-diphospho-N-acetylmuramoyl--N-acetylglucosamine-L-ala-D-glu-meso-2-6-diaminopimeloyl-D-ala-D-ala | cytosol | 2.4.1.227 | 47715_._156_._peg_._2126 | -
rxn03933_c: UDP-N-acetyl-D-glucosamine:N-acetyl-alpha-D-muramyl(oyl-L-Ala-gamma-D-Glu-L-Lys-D-Ala-D-Ala)-diphosphoundecaprenol 4-beta-N-acetylglucosaminlytransferase | UDP-N-acetylglucosamine + MurAc(oyl-L-Ala-D-gamma-Glu-L-Lys-D-Ala-D-Ala)-diphospho- undecaprenol <=> UDP + Undecaprenyl-diphospho-N-acetylmuramoyl-(N-acetylglucosamine)-L-alanyl-gamma-D-glutamyl-L-lysyl-D-alanyl-D-alanine | cytosol | 2.4.1.227 | 47715_._156_._peg_._2126 | -
rxn03407_c: Undecaprenyl-diphospho-N-acetylmuramoyl-(N-acetylglucosamine)-L-alanyl-gamma-D-glutamyl-L-lysyl-D-alanyl-D-alanine:ammonia ligase (ADP-forming) | ATP + NH3 + Undecaprenyl-diphospho-N-acetylmuramoyl-(N-acetylglucosamine)-L-alanyl-gamma-D-glutamyl-L-lysyl-D-alanyl-D-alanine => ADP + Phosphate + H+ + Undecaprenyl-diphospho-N-acetylmuramoyl-(N-acetylglucosamine)-L-alanyl-D-isoglutaminyl-L-lysyl-D-alanyl-D-alanine | cytosol | 6.3.5.- | 47715_._156_._peg_._2214 | -

Genes: 47715_._156_._peg_._2126, 47715_._156_._peg_._2128, 47715_._156_._peg_._2820, 47715_._156_._peg_._2214, 47715_._156_._peg_._2015